modelSCE_Glucoseoxidase (edkerk/pcSecYeastSpecies): Reactions with no subsystem (part 2 of 128)
Organism: Saccharomyces cerevisiae S288C
21269 reactions and 874 genes.

- oxygen + pyridoxine 5'-phosphate → hydrogen peroxide + pyridoxal 5'-phosphate in the cytoplasm. pyridoxine 5'-phosphate oxidase, encoded by PDX3.
- H+ + 3 H2O + phosphate + L-glutamate + pyridoxal 5'-phosphate → L-glutamine + glyceraldehyde 3-phosphate + aldehydo-D-ribose 5-phosphate in the cytoplasm. D-ribose 5-phosphate,D-glyceraldehyde 3-phosphate pyridoxal 5-phosphate-lyase (glutamine-hydrolyzing), encoded by SNO3. Closed in the default model.
- NAD + phosphate + glyceraldehyde 3-phosphate → H+ + NADH + 1,3-bisphospho-D-glycerate in the cytoplasm. glyceraldehyde-3-phosphate dehydrogenase, encoded by TDH3.
- 1,3-bisphospho-D-glycerate → H+ + 2,3-bisphospho-D-glyceric acid in the cytoplasm. diphosphoglyceromutase, encoded by GPM1.
- H+ + 2,3-bisphospho-D-glyceric acid → 1,3-bisphospho-D-glycerate in the cytoplasm. diphosphoglyceromutase, encoded by GPM1.
- H+ + NADH + 1,3-bisphospho-D-glycerate → NAD + phosphate + glyceraldehyde 3-phosphate in the cytoplasm. glyceraldehyde-3-phosphate dehydrogenase, encoded by TDH3.
- NAD + phosphate + glyceraldehyde 3-phosphate → H+ + NADH + 1,3-bisphospho-D-glycerate in the cytoplasm. glyceraldehyde-3-phosphate dehydrogenase, encoded by TDH1.
- H+ + NADH + 1,3-bisphospho-D-glycerate → NAD + phosphate + glyceraldehyde 3-phosphate in the cytoplasm. glyceraldehyde-3-phosphate dehydrogenase, encoded by TDH1.
- NAD + phosphate + glyceraldehyde 3-phosphate → H+ + NADH + 1,3-bisphospho-D-glycerate in the cytoplasm. glyceraldehyde-3-phosphate dehydrogenase, encoded by TDH2.
- H+ + NADH + 1,3-bisphospho-D-glycerate → NAD + phosphate + glyceraldehyde 3-phosphate in the cytoplasm. glyceraldehyde-3-phosphate dehydrogenase, encoded by TDH2.
- glyceraldehyde 3-phosphate + sedoheptulose 7-phosphate → D-erythrose 4-phosphate + D-fructose 6-phosphate in the cytoplasm. transaldolase, encoded by NQM1.
- H2O + D-erythrose 4-phosphate + phosphoenolpyruvate → phosphate + 7-phospho-2-dehydro-3-deoxy-D-arabino-heptonic acid in the cytoplasm. 3-deoxy-D-arabino-heptulosonate 7-phosphate synthetase, encoded by ARO4.
- 7-phospho-2-dehydro-3-deoxy-D-arabino-heptonic acid → phosphate + 3-dehydroquinate in the cytoplasm. 3-dehydroquinate synthase, encoded by ARO1.
- 3-dehydroquinate → H2O + 3-dehydroshikimate in the cytoplasm. 3-dehydroquinate dehydratase, encoded by ARO1.
- H+ + NADPH + 3-dehydroshikimate → NADP(+) + shikimate in the cytoplasm. shikimate dehydrogenase, encoded by ARO1.
- H+ + NADPH + L-xylulose ⇌ NADP(+) + xylitol in the cytoplasm. Xylitol:NADP+ 4-oxidoreductase (L-xylulose-forming), no gene assigned.
- NADP(+) + CoA + 3-oxopropanoate → NADPH + acetyl-CoA + CO2 in the cytoplasm. 3-Oxopropanoate:NADP+ oxidoreductase (decarboxylating, CoA-acetylating), no gene assigned.
- acetyl-CoA + isoamylol → CoA + isoamyl acetate in the cytoplasm. alcohol acetyltransferase (isoamyl alcohol), encoded by ATF1.
- acetyl-CoA + isobutanol → CoA + isobutyl acetate in the cytoplasm. alcohol acetyltransferase (isobutyl alcohol), encoded by ATF2.
- H2O + isobutyl acetate → H+ + acetate + isobutanol in the cytoplasm. isobutyl acetate-hydrolyzing esterase, encoded by IAH1.
- acetyl-CoA + isobutanol → CoA + isobutyl acetate in the cytoplasm. alcohol acetyltransferase (isobutyl alcohol), encoded by ATF1.
- acetyl-CoA + 2-phenylethanol → CoA + phenethyl acetate in the cytoplasm. alcohol acetyltransferase (phenylethanol alcohol), encoded by ATF2.
- acetyl-CoA + 2-phenylethanol → CoA + phenethyl acetate in the cytoplasm. alcohol acetyltransferase (phenylethanol alcohol), encoded by ATF1.
- acetyl-CoA + (R)-carnitine → CoA + O-acetylcarnitine in the cytoplasm. carnitine O-acetyltransferase, encoded by YAT1.
- acetyl-CoA + (R)-carnitine → CoA + O-acetylcarnitine in the cytoplasm. carnitine O-acetyltransferase, encoded by YAT2.
- acetyl-CoA + L-homoserine → CoA + O-acetyl-L-homoserine in the cytoplasm. homoserine O-trans-acetylase, encoded by MET2.
- O-acetyl-L-homoserine + methanethiol → H+ + L-methionine + acetate in the cytoplasm. O-acetylhomoserine (thiol)-lyase, encoded by MET17.
- O-acetyl-L-homoserine + hydrogen sulfide → H+ + L-homocysteine + acetate in the cytoplasm. O-acetylhomoserine (thiol)-lyase, encoded by MET17.
- L-homocysteine + succinate → hydrogen sulfide + O-succinyl-L-homoserine in the cytoplasm. O4-succinyl-L-homoserine:hydrogen sulfide S-(3-amino-3-carboxypropyl)transferase; O-succinyl-L-homoserine succinate-lyase (adding hydrogen sulfide), encoded by STR2.
- hydrogen sulfide + O-acetyl-L-serine → H+ + acetate + L-cysteine in the cytoplasm. cysteine synthase, encoded by MET17.
- ATP + L-cysteine + tRNA(Cys) → AMP + diphosphate + Cys-tRNA(Cys) in the cytoplasm. cysteinyl-tRNA synthetase, encoded by CRS1.
- 1042 H2O + 521 ATP + 521 GTP + 15 Ala-tRNA(Ala) + 4 Arg-tRNA(Arg) + 14 Asn-tRNA(Asn) + 4 Asp-tRNA(Asp) + Cys-tRNA(Cys) + 5 Gln-tRNA(Gln) + 4 Glu-tRNA(Glu) + 17 Gly-tRNA(Gly) + 4 His-tRNA(His) + 34 Ile-tRNA(Ile) + 46 Leu-tRNA(Leu) + 5 Lys-tRNA(Lys) + 12 Met-tRNA(Met) + 22 Phe-tRNA(Phe) + 8 Pro-tRNA(Pro) + 18 Ser-tRNA(Ser) + 18 Thr-tRNA(Thr) + 5 Trp-tRNA(Trp) + 11 Tyr-tRNA(Tyr) + 13 Val-tRNA(Val) → 1042 H+ + 1042 phosphate + 521 ADP + 521 GDP + 15 tRNA(Ala) + 4 tRNA(Arg) + 14 tRNA(Asn) + 4 tRNA(Asp) + tRNA(Cys) + 5 tRNA(Gln) + 4 tRNA(Glu) + 17 tRNA(Gly) + 4 tRNA(His) + 34 tRNA(Ile) + 46 tRNA(Leu) + 5 tRNA(Lys) + 12 tRNA(Met) + 22 tRNA(Phe) + 8 tRNA(Pro) + 18 tRNA(Ser) + 18 tRNA(Thr) + 5 tRNA(Trp) + 11 tRNA(Tyr) + 13 tRNA(Val) + Q0085_peptide in the cytoplasm. r_Q0085_peptide_translation, no gene assigned.
- ATP + L-arginine + tRNA(Arg) → AMP + diphosphate + Arg-tRNA(Arg) in the cytoplasm. arginyl-tRNA synthetase, encoded by YDR341C.
- Arg-tRNA(Arg) + Protein → H+ + tRNA(Arg) + L-Arginyl-protein in the cytoplasm. L-arginyl-tRNA(Arg):protein arginyltransferase, encoded by ATE1.
- H+ + tRNA(Arg) + L-Arginyl-protein → Arg-tRNA(Arg) + Protein in the cytoplasm. L-arginyl-tRNA(Arg):protein arginyltransferase, encoded by ATE1.
- 198 H2O + 99 ATP + 99 GTP + 2 Arg-tRNA(Arg) + Asn-tRNA(Asn) + 3 Gln-tRNA(Gln) + Gly-tRNA(Gly) + 4 Ile-tRNA(Ile) + 12 Leu-tRNA(Leu) + Lys-tRNA(Lys) + 5 Met-tRNA(Met) + 7 Phe-tRNA(Phe) + 3 Pro-tRNA(Pro) + 3 Ser-tRNA(Ser) + 2 Thr-tRNA(Thr) + 3 Tyr-tRNA(Tyr) + 2 Val-tRNA(Val) → 198 H+ + 198 phosphate + 99 ADP + 99 GDP + 2 tRNA(Arg) + tRNA(Asn) + 3 tRNA(Gln) + tRNA(Gly) + 4 tRNA(Ile) + 12 tRNA(Leu) + tRNA(Lys) + 5 tRNA(Met) + 7 tRNA(Phe) + 3 tRNA(Pro) + 3 tRNA(Ser) + 2 tRNA(Thr) + 3 tRNA(Tyr) + 2 tRNA(Val) + Q0080_peptide in the cytoplasm. r_Q0080_peptide_translation, no gene assigned.
- ATP + L-asparagine + tRNA(Asn) → AMP + diphosphate + Asn-tRNA(Asn) in the cytoplasm. Asparaginyl-tRNA synthetase, encoded by DED81.
- 1546 H2O + 773 ATP + 773 GTP + 22 Ala-tRNA(Ala) + 11 Arg-tRNA(Arg) + 20 Asn-tRNA(Asn) + 8 Asp-tRNA(Asp) + 4 Cys-tRNA(Cys) + 6 Gln-tRNA(Gln) + 5 Glu-tRNA(Glu) + 25 Gly-tRNA(Gly) + 13 His-tRNA(His) + 40 Ile-tRNA(Ile) + 43 Leu-tRNA(Leu) + 7 Lys-tRNA(Lys) + 18 Met-tRNA(Met) + 36 Phe-tRNA(Phe) + 19 Pro-tRNA(Pro) + 28 Ser-tRNA(Ser) + 16 Thr-tRNA(Thr) + 7 Trp-tRNA(Trp) + 21 Tyr-tRNA(Tyr) + 37 Val-tRNA(Val) → 1546 H+ + 1546 phosphate + 773 ADP + 773 GDP + 22 tRNA(Ala) + 11 tRNA(Arg) + 20 tRNA(Asn) + 8 tRNA(Asp) + 4 tRNA(Cys) + 6 tRNA(Gln) + 5 tRNA(Glu) + 25 tRNA(Gly) + 13 tRNA(His) + 40 tRNA(Ile) + 43 tRNA(Leu) + 7 tRNA(Lys) + 18 tRNA(Met) + 36 tRNA(Phe) + 19 tRNA(Pro) + 28 tRNA(Ser) + 16 tRNA(Thr) + 7 tRNA(Trp) + 21 tRNA(Tyr) + 37 tRNA(Val) + Q0105_peptide in the cytoplasm. r_Q0105_peptide_translation, no gene assigned.
- ATP + L-aspartate + tRNA(Asp) → AMP + diphosphate + Asp-tRNA(Asp) in the cytoplasm. Aspartyl-tRNA synthetase, encoded by DPS1.
- 310 H2O + 155 ATP + 155 GTP + 10 Ala-tRNA(Ala) + Arg-tRNA(Arg) + 2 Asn-tRNA(Asn) + Asp-tRNA(Asp) + Cys-tRNA(Cys) + Gln-tRNA(Gln) + Glu-tRNA(Glu) + 10 Gly-tRNA(Gly) + 9 Ile-tRNA(Ile) + 12 Leu-tRNA(Leu) + 2 Lys-tRNA(Lys) + 4 Met-tRNA(Met) + 6 Phe-tRNA(Phe) + 2 Pro-tRNA(Pro) + 5 Ser-tRNA(Ser) + 3 Thr-tRNA(Thr) + Tyr-tRNA(Tyr) + 6 Val-tRNA(Val) → 310 H+ + 310 phosphate + 155 ADP + 155 GDP + 10 tRNA(Ala) + tRNA(Arg) + 2 tRNA(Asn) + tRNA(Asp) + tRNA(Cys) + tRNA(Gln) + tRNA(Glu) + 10 tRNA(Gly) + 9 tRNA(Ile) + 12 tRNA(Leu) + 2 tRNA(Lys) + 4 tRNA(Met) + 6 tRNA(Phe) + 2 tRNA(Pro) + 5 tRNA(Ser) + 3 tRNA(Thr) + tRNA(Tyr) + 6 tRNA(Val) + Q0130_peptide in the cytoplasm. r_Q0130_peptide_translation, no gene assigned.
- L-glutamine + ATP + tRNA(Gln) → AMP + diphosphate + Gln-tRNA(Gln) in the cytoplasm. glutaminyl-tRNA synthetase, encoded by GLN4.
- 1010 H2O + 505 ATP + 505 GTP + 15 Ala-tRNA(Ala) + 5 Arg-tRNA(Arg) + 8 Asn-tRNA(Asn) + 14 Asp-tRNA(Asp) + 4 Cys-tRNA(Cys) + 9 Gln-tRNA(Gln) + 16 Glu-tRNA(Glu) + 12 Gly-tRNA(Gly) + 5 His-tRNA(His) + 26 Ile-tRNA(Ile) + 29 Leu-tRNA(Leu) + 8 Lys-tRNA(Lys) + 9 Met-tRNA(Met) + 12 Phe-tRNA(Phe) + 13 Pro-tRNA(Pro) + 13 Ser-tRNA(Ser) + 16 Thr-tRNA(Thr) + 5 Trp-tRNA(Trp) + 14 Tyr-tRNA(Tyr) + 19 Val-tRNA(Val) → 1010 H+ + 1010 phosphate + 505 ADP + 505 GDP + 15 tRNA(Ala) + 5 tRNA(Arg) + 8 tRNA(Asn) + 14 tRNA(Asp) + 4 tRNA(Cys) + 9 tRNA(Gln) + 16 tRNA(Glu) + 12 tRNA(Gly) + 5 tRNA(His) + 26 tRNA(Ile) + 29 tRNA(Leu) + 8 tRNA(Lys) + 9 tRNA(Met) + 12 tRNA(Phe) + 13 tRNA(Pro) + 13 tRNA(Ser) + 16 tRNA(Thr) + 5 tRNA(Trp) + 14 tRNA(Tyr) + 19 tRNA(Val) + Q0250_peptide in the cytoplasm. r_Q0250_peptide_translation, no gene assigned.
- L-glutamate + ATP + tRNA(Glu) → AMP + diphosphate + Glu-tRNA(Glu) in the cytoplasm. glutamyl-tRNA synthetase, encoded by GUS1.
- 1082 H2O + 541 ATP + 541 GTP + 22 Ala-tRNA(Ala) + 7 Arg-tRNA(Arg) + 9 Asn-tRNA(Asn) + 5 Asp-tRNA(Asp) + 2 Cys-tRNA(Cys) + 4 Gln-tRNA(Gln) + 7 Glu-tRNA(Glu) + 19 Gly-tRNA(Gly) + 15 His-tRNA(His) + 18 Ile-tRNA(Ile) + 36 Leu-tRNA(Leu) + 2 Lys-tRNA(Lys) + 14 Met-tRNA(Met) + 16 Phe-tRNA(Phe) + 9 Pro-tRNA(Pro) + 16 Ser-tRNA(Ser) + 20 Thr-tRNA(Thr) + 9 Trp-tRNA(Trp) + 15 Tyr-tRNA(Tyr) + 25 Val-tRNA(Val) → 1082 H+ + 1082 phosphate + 541 ADP + 541 GDP + 22 tRNA(Ala) + 7 tRNA(Arg) + 9 tRNA(Asn) + 5 tRNA(Asp) + 2 tRNA(Cys) + 4 tRNA(Gln) + 7 tRNA(Glu) + 19 tRNA(Gly) + 15 tRNA(His) + 18 tRNA(Ile) + 36 tRNA(Leu) + 2 tRNA(Lys) + 14 tRNA(Met) + 16 tRNA(Phe) + 9 tRNA(Pro) + 16 tRNA(Ser) + 20 tRNA(Thr) + 9 tRNA(Trp) + 15 tRNA(Tyr) + 25 tRNA(Val) + Q0275_peptide in the cytoplasm. r_Q0275_peptide_translation, no gene assigned.
- ATP + L-glycine + tRNA(Gly) → AMP + diphosphate + Gly-tRNA(Gly) in the cytoplasm. glycyl-tRNA synthetase, encoded by GRS1.
- 1582 H2O + 791 ATP + 791 GTP + 41 Ala-tRNA(Ala) + 13 Arg-tRNA(Arg) + 22 Asn-tRNA(Asn) + 21 Asp-tRNA(Asp) + 15 Gln-tRNA(Gln) + 21 Glu-tRNA(Glu) + 28 Gly-tRNA(Gly) + 14 His-tRNA(His) + 24 Ile-tRNA(Ile) + 40 Leu-tRNA(Leu) + 22 Lys-tRNA(Lys) + 4 Met-tRNA(Met) + 14 Phe-tRNA(Phe) + 17 Pro-tRNA(Pro) + 29 Ser-tRNA(Ser) + 28 Thr-tRNA(Thr) + 2 Trp-tRNA(Trp) + 10 Tyr-tRNA(Tyr) + 30 Val-tRNA(Val) → 1582 H+ + 1582 phosphate + 791 ADP + 791 GDP + 41 tRNA(Ala) + 13 tRNA(Arg) + 22 tRNA(Asn) + 21 tRNA(Asp) + 15 tRNA(Gln) + 21 tRNA(Glu) + 28 tRNA(Gly) + 14 tRNA(His) + 24 tRNA(Ile) + 40 tRNA(Leu) + 22 tRNA(Lys) + 4 tRNA(Met) + 14 tRNA(Phe) + 17 tRNA(Pro) + 29 tRNA(Ser) + 28 tRNA(Thr) + 2 tRNA(Trp) + 10 tRNA(Tyr) + 30 tRNA(Val) + YAL012W_peptide in the cytoplasm. r_YAL012W_peptide_translation, no gene assigned.
- YAL012W_peptide → YAL012W_folding in the cytoplasm. YAL012W folding into c, no gene assigned.
- 4 YAL012W_folding → r_0310_complex in the cytoplasm. r_0310_complex_formation, no gene assigned.
- 4 YAL012W_folding → r_0815_3_fwd_complex in the cytoplasm. r_0815_3_fwd_complex_formation, no gene assigned.
- 4 YAL012W_folding → r_0815_3_rvs_complex in the cytoplasm. r_0815_3_rvs_complex_formation, no gene assigned.
- YAL012W_folding → YAL012W_misfolding in the cytoplasm. YAL012W Misfolding, no gene assigned.
- YAL012W_misfolding → YAL012W_subunit in the cytoplasm. YAL012W Misfolding, no gene assigned.
- 512 H2O + 512 ATP + YAL012W_subunit → 512 H+ + 512 phosphate + 21 L-glutamate + 4 L-methionine + 41 L-alanine + 15 L-glutamine + 512 ADP + 21 L-aspartate + 28 L-glycine + 13 L-arginine + 22 L-asparagine + 29 L-serine + 14 L-histidine + 24 L-isoleucine + 17 L-proline + 28 L-threonine + 2 L-tryptophan + 10 L-tyrosine + 40 L-leucine + 22 L-lysine + 14 L-phenylalanine + 30 L-valine in the cytoplasm. r_YAL012W_subunit_degradation, no gene assigned.
- L-alanine + pimeloyl-CoA → 4 H+ + CoA + CO2 + 8-amino-7-oxononanoate in the cytoplasm. 8-amino-7-oxononanoate synthase, no gene assigned.
- L-alanine + glutathione → L-cysteinylglycine + L-gamma-glutamyl-L-alanine in the cytoplasm. g-glutamyltransferase, encoded by ECM38.
- H2O + L-cysteinylglycine → L-glycine + L-cysteine in the cytoplasm. L-cysteinylglycine dipeptidase, encoded by DUG1.
- L-glutamate + ATP + L-cysteine → H+ + phosphate + ADP + L-gamma-glutamyl-L-cysteine in the cytoplasm. gamma-glutamylcysteine synthetase, encoded by GSH1.
- L-cysteine + O-succinyl-L-homoserine → H+ + L-cystathionine + succinate in the cytoplasm. O-succinylhomoserine lyase (L-cysteine), encoded by HSU1.
- H2O + L-cystathionine → ammonium + 2-oxobutanoate + L-cysteine in the cytoplasm. cystathionine g-lyase, encoded by CYS3.
- H+ + ammonium + 2-oxobutanoate + succinate → H2O + O-succinyl-L-homoserine in the cytoplasm. O-Succinyl-L-homoserine succinate-lyase (deaminating; 2-oxobutanoate-forming), encoded by HSU1.
- L-cysteine + O-succinyl-L-homoserine → H+ + L-cystathionine + succinate in the cytoplasm. O-succinylhomoserine lyase (L-cysteine), encoded by YML082W.
- H+ + L-cystathionine + succinate → L-cysteine + O-succinyl-L-homoserine in the cytoplasm. O-succinylhomoserine lyase (L-cysteine), encoded by YML082W.
- L-cysteine + O-succinyl-L-homoserine → H+ + L-cystathionine + succinate in the cytoplasm. O-succinylhomoserine lyase (L-cysteine), encoded by CYS3.
- H+ + L-cystathionine + succinate → L-cysteine + O-succinyl-L-homoserine in the cytoplasm. O-succinylhomoserine lyase (L-cysteine), encoded by CYS3.
- H+ + L-glycine + L-cysteine + O-acetyl-L-homoserine + ribose-5-phosphate → pyruvate + 3 H2O + ammonium + CO2 + gamma-aminobutyrate + acetate + 4-methyl-5-(2-phosphonooxyethyl)thiazole in the cytoplasm. thiazole phosphate synthesis (ribose 5-phosphate), no gene assigned.
- H+ + 4-methyl-5-(2-phosphonooxyethyl)thiazole + 4-amino-2-methyl-5-diphosphomethylpyrimidine → diphosphate + TMP in the cytoplasm. thiamine-phosphate diphosphorylase, encoded by THI6.
- H2O + TMP → phosphate + thiamine in the cytoplasm. thiamin phosphatase, encoded by DIA3.
- ATP + thiamine → H+ + AMP + TDP in the cytoplasm. thiamine diphosphokinase, encoded by THI80.
- ATP + TDP → ADP + thiamine(1+) triphosphate(4-) in the cytoplasm. thiamine-diphosphate kinase, encoded by THI80.
- 0.00265 NAD + 0.00015 NADH + 0.00057 NADP(+) + 0.0027 NADPH + 0.00019 CoA + 6.34e-05 THF + 1e-05 FAD + 0.00099 riboflavin + 1.2e-06 TDP + 1e-06 heme a → cofactor in the cytoplasm. cofactor pseudoreaction, no gene assigned.
- H2O + thiamine → H+ + 5-(2-hydroxyethyl)-4-methylthiazole + 4-amino-5-hydroxymethyl-2-methylpyrimidine in the cytoplasm. thiaminase, no gene assigned.
- ATP + 4-amino-5-hydroxymethyl-2-methylpyrimidine → H+ + ADP + 4-amino-2-methyl-5-phosphomethylpyrimidine in the cytoplasm. hydroxymethylpyrimidine kinase (ATP), encoded by THI20.
- ATP + 4-amino-2-methyl-5-phosphomethylpyrimidine → ADP + 4-amino-2-methyl-5-diphosphomethylpyrimidine in the cytoplasm. phosphomethylpyrimidine kinase, encoded by THI20.
- ATP + 4-amino-2-methyl-5-phosphomethylpyrimidine → ADP + 4-amino-2-methyl-5-diphosphomethylpyrimidine in the cytoplasm. phosphomethylpyrimidine kinase, encoded by THI21.
- ATP + 4-amino-2-methyl-5-phosphomethylpyrimidine → ADP + 4-amino-2-methyl-5-diphosphomethylpyrimidine in the cytoplasm. phosphomethylpyrimidine kinase, encoded by THI22.
- ATP + 4-amino-5-hydroxymethyl-2-methylpyrimidine → H+ + ADP + 4-amino-2-methyl-5-phosphomethylpyrimidine in the cytoplasm. hydroxymethylpyrimidine kinase (ATP), encoded by THI21.
- ATP + 4-amino-5-hydroxymethyl-2-methylpyrimidine → H+ + ADP + 4-amino-2-methyl-5-phosphomethylpyrimidine in the cytoplasm. hydroxymethylpyrimidine kinase (ATP), encoded by THI22.
- ATP + 5-(2-hydroxyethyl)-4-methylthiazole → H+ + ADP + 4-methyl-5-(2-phosphonooxyethyl)thiazole in the cytoplasm. hydroxyethylthiazole kinase, encoded by THI6.
- ATP + TMP → ADP + TDP in the cytoplasm. thiamine-phosphate kinase, no gene assigned.
- pyruvate + ATP + bicarbonate → H+ + phosphate + ADP + oxaloacetate in the cytoplasm. pyruvate carboxylase, encoded by PYC2.
- H+ + NADH + oxaloacetate → NAD + (S)-malate in the cytoplasm. malate dehydrogenase, cytoplasmic, encoded by MDH2.
- NAD + (S)-malate → H+ + NADH + oxaloacetate in the cytoplasm. malate dehydrogenase, cytoplasmic, encoded by MDH2.
- ATP + oxaloacetate → CO2 + phosphoenolpyruvate + ADP in the cytoplasm. phosphoenolpyruvate carboxykinase, encoded by PCK1.
- H2O + D-erythrose 4-phosphate + phosphoenolpyruvate → phosphate + 7-phospho-2-dehydro-3-deoxy-D-arabino-heptonic acid in the cytoplasm. 3-deoxy-D-arabino-heptulosonate 7-phosphate synthetase, encoded by ARO3.
- phosphoenolpyruvate + 3-phosphoshikimic acid → phosphate + 5-O-(1-carboxyvinyl)-3-phosphoshikimic acid in the cytoplasm. 3-phosphoshikimate 1-carboxyvinyltransferase, encoded by ARO1.
- 5-O-(1-carboxyvinyl)-3-phosphoshikimic acid → phosphate + chorismate in the cytoplasm. chorismate synthase, encoded by ARO2.
- chorismate + L-glutamine → L-glutamate + 4-amino-4-deoxychorismate in the cytoplasm. 4-amino-4-deoxychorismate synthase, encoded by ABZ1.
- 4-amino-4-deoxychorismate → pyruvate + H+ + 4-aminobenzoate in the cytoplasm. 4-aminobenzoate synthase, encoded by ABZ2.
- pyruvate + ATP + bicarbonate → H+ + phosphate + ADP + oxaloacetate in the cytoplasm. pyruvate carboxylase, encoded by PYC1.
- H+ + oxaloacetate → pyruvate + CO2 in the cytoplasm. oxaloacetate carboxy-lyase (pyruvate-forming), encoded by YER010C.
- pyruvate + H+ → CO2 + acetaldehyde in the cytoplasm. pyruvate decarboxylase, encoded by PDC6.
- H+ + NADH + acetaldehyde → NAD + ethanol in the cytoplasm. alcohol dehydrogenase, (acetaldehyde to ethanol), encoded by ADH1.
- NAD + ethanol → H+ + NADH + acetaldehyde in the cytoplasm. alcohol dehydrogenase (ethanol to acetaldehyde), encoded by ADH2.
- NAD + H2O + acetaldehyde → H+ + NADH + acetate in the cytoplasm. acetaldehyde dehydrogenase, encoded by HFD1.
- NAD + H2O + acetaldehyde → H+ + NADH + acetate in the cytoplasm. acetaldehyde dehydrogenase, encoded by ALD2.
- NAD + H2O + acetaldehyde → H+ + NADH + acetate in the cytoplasm. acetaldehyde dehydrogenase, encoded by ALD5.
- NAD + H2O + acetaldehyde → H+ + NADH + acetate in the cytoplasm. acetaldehyde dehydrogenase, encoded by ALD4.
- 2 H+ + H2O + acetaldehyde + FMN + Nitrite → oxygen + FMNH2 + Ethylnitronate in the cytoplasm. ethylnitronate:oxygen 2-oxidoreductase (nitrite-forming), encoded by YJR149W.
- oxygen + FMNH2 + 2-hydroxyethane-1-sulfonate → H+ + H2O + FMN + sulphite + glycolaldehyde in the cytoplasm. FMNH2-dependent alkanesulfonate monooxygenase, no gene assigned.
- FMN + succinate → fumarate + FMNH2 in the cytoplasm. fumarate reductase (FMN), encoded by FRD1.
- H2O + FMN → phosphate + riboflavin in the cytoplasm. riboflavin-5-phosphate phosphohydrolase, encoded by DIA3.
- phosphate + riboflavin → H2O + FMN in the cytoplasm. riboflavin-5-phosphate phosphohydrolase, encoded by DIA3. Closed in the default model.
- 5 H+ + 3 NADPH + sulphite → 3 H2O + 3 NADP(+) + hydrogen sulfide in the cytoplasm. sulfite reductase (NADPH2), encoded by MET10 and MET5.
- 2 oxygen + hydrogen sulfide → H+ + sulphate in the cytoplasm. Hydrogen sulfide oxidation, no gene assigned.
- H+ + ATP + sulphate → diphosphate + 5'-adenylyl sulfate in the cytoplasm. sulfate adenylyltransferase, encoded by MET3.
- ATP + 5'-adenylyl sulfate → H+ + ADP + 3'-phospho-5'-adenylyl sulfate in the cytoplasm. adenylyl-sulfate kinase, encoded by MET14.
- 3'-phospho-5'-adenylyl sulfate + TRX1 → 2 H+ + adenosine 3',5'-bismonophosphate + TRX1 disulphide + sulphite in the cytoplasm. phosphoadenylyl-sulfate reductase (thioredoxin), encoded by TRX2 and MET16.
- H2O + adenosine 3',5'-bismonophosphate → phosphate + AMP in the cytoplasm. 3',5'-bisphosphate nucleotidase, encoded by MET22.
- H+ + NADPH + TRX1 disulphide → NADP(+) + TRX1 in the cytoplasm. thioredoxin reductase (NADPH), encoded by TRR1.
- NADP(+) + (R)-2,3-dihydroxy-3-methylbutanoate ⇌ H+ + NADPH + 3-hydroxy-3-methyl-2-oxobutanoate in the cytoplasm. (R)-2,3-Dihydroxy-3-methylbutanoate:NADP+ oxidoreductase (isomerizing), no gene assigned.
- NADP(+) + (R)-2,3-dihydroxy-3-methylbutanoate ⇌ H+ + NADPH + (2S)-2-acetolactate in the cytoplasm. (R)-2,3-dihydroxy-3-methylbutanoate:NADP+ oxidoreductase (isomerizing), no gene assigned.
- 3'-phospho-5'-adenylyl sulfate + TRX1 → 2 H+ + adenosine 3',5'-bismonophosphate + TRX1 disulphide + sulphite in the cytoplasm. phosphoadenylyl-sulfate reductase (thioredoxin), encoded by TRX1 and MET16.
- ATP + TRX1 → H2O + dATP + TRX1 disulphide in the cytoplasm. ribonucleoside-triphosphate reductase (ATP), encoded by TRX2.
- CTP + TRX1 → H2O + dCTP + TRX1 disulphide in the cytoplasm. ribonucleoside-triphosphate reductase (CTP), encoded by TRX2.
- H+ + H2O + dCTP → ammonium + dUTP in the cytoplasm. dCTP deaminase, encoded by DCD1.
- H2O + dUTP → H+ + diphosphate + dUMP in the cytoplasm. dUTP diphosphatase, encoded by HAM1.
- ammonium + dUMP → H+ + H2O + dCMP in the cytoplasm. dCMP deaminase, encoded by DCD1.
- H+ + H2O + dCMP → ammonium + dUMP in the cytoplasm. dCMP deaminase, encoded by DCD1.
- 5,10-methylenetetrahydrofolate + dUMP → dihydrofolic acid + dTMP in the cytoplasm. thymidylate synthase, encoded by CDC21.
- ATP + dTMP → ADP + dTDP in the cytoplasm. dTMP kinase, encoded by CDC8.
- ATP + dTDP → ADP + dTTP in the cytoplasm. nucleoside diphosphate kinase, encoded by YNK1.
- H2O + dTTP → H+ + diphosphate + dTMP in the cytoplasm. dTTP diphosphohydrolase, encoded by HAM1.
- H2O + dTMP → phosphate + thymidine in the cytoplasm. 5'-nucleotidase (dTMP), no gene assigned.
- ATP + thymidine → H+ + ADP + dTMP in the cytoplasm. thymidine kinase (ATP:thymidine), no gene assigned.
- ATP + dUMP → ADP + dUDP in the cytoplasm. uridylate kinase (dUMP), encoded by URA6.
- ATP + dUDP → ADP + dUTP in the cytoplasm. nucleoside diphosphate kinase, encoded by YNK1.
- H2O + dUTP → H+ + diphosphate + dUMP in the cytoplasm. dUTP diphosphatase, encoded by DUT1.
- H2O + dUMP → phosphate + 2'-deoxyuridine in the cytoplasm. 5'-nucleotidase (dUMP), no gene assigned.
- ATP + 2'-deoxyuridine → H+ + ADP + dUMP in the cytoplasm. deoxyuridine kinase (ATP:deoxyuridine), no gene assigned.
- ADP + dUTP → ATP + dUDP in the cytoplasm. nucleoside diphosphate kinase, encoded by YNK1.
- H2O + dCMP → phosphate + deoxycytidine in the cytoplasm. 5'-nucleotidase (dCMP), no gene assigned.
- H+ + H2O + deoxycytidine → ammonium + 2'-deoxyuridine in the cytoplasm. deoxycytidine deaminase, encoded by CDD1.
- ATP + dCMP ⇌ ADP + dCDP in the cytoplasm. cytidylate kinase (dCMP), no gene assigned.
- ATP + dCDP → ADP + dCTP in the cytoplasm. nucleoside diphosphate kinase, encoded by YNK1.
- GTP + TRX1 → H2O + TRX1 disulphide + dGTP in the cytoplasm. ribonucleoside-triphosphate reductase (GTP), encoded by TRX2.
- H2O + dGTP → H+ + phosphate + dGDP in the cytoplasm. nucleoside-triphosphatase (dGTP), no gene assigned.
- ADP + dGDP → ATP + dGMP in the cytoplasm. deoxyguanylate kinase (dGMP:ATP), encoded by GUK1.
- ATP + dGMP → ADP + dGDP in the cytoplasm. deoxyguanylate kinase (dGMP:ATP), encoded by GUK1.
- ATP + dGDP → ADP + dGTP in the cytoplasm. nucleoside diphosphate kinase, encoded by YNK1.
- H2O + dGTP → H+ + diphosphate + dGMP in the cytoplasm. 2'-Deoxyguanosine 5'-triphosphate diphosphohydrolase, encoded by HAM1.
- H2O + dGMP → phosphate + 2'-deoxyguanosine in the cytoplasm. 5'-nucleotidase (dGMP), no gene assigned.
- H2O + dGDP → H+ + phosphate + dGMP in the cytoplasm. nucleoside-diphosphatase (dGDP), no gene assigned.
- UTP + TRX1 → H2O + dUTP + TRX1 disulphide in the cytoplasm. ribonucleoside-triphosphate reductase (UTP), encoded by TRX2.
- ADP + TRX1 → H2O + dADP + TRX1 disulphide in the cytoplasm. ribonucleotide reductase, encoded by RNR1.
- ADP + TRX1 → H2O + dADP + TRX1 disulphide in the cytoplasm. ribonucleotide reductase, encoded by RNR4.
- ADP + TRX1 → H2O + dADP + TRX1 disulphide in the cytoplasm. ribonucleotide reductase, encoded by RNR3.
- ADP + TRX1 → H2O + dADP + TRX1 disulphide in the cytoplasm. ribonucleotide reductase, encoded by RNR2.
- CDP + TRX1 → H2O + TRX1 disulphide + dCDP in the cytoplasm. ribonucleotide reductase, encoded by RNR1.
- CDP + TRX1 → H2O + TRX1 disulphide + dCDP in the cytoplasm. ribonucleotide reductase, encoded by RNR4.
- CDP + TRX1 → H2O + TRX1 disulphide + dCDP in the cytoplasm. ribonucleotide reductase, encoded by RNR3.
- CDP + TRX1 → H2O + TRX1 disulphide + dCDP in the cytoplasm. ribonucleotide reductase, encoded by RNR2.
- GDP + TRX1 → H2O + dGDP + TRX1 disulphide in the cytoplasm. ribonucleotide reductase, encoded by RNR1.
- GDP + TRX1 → H2O + dGDP + TRX1 disulphide in the cytoplasm. ribonucleotide reductase, encoded by RNR4.
- GDP + TRX1 → H2O + dGDP + TRX1 disulphide in the cytoplasm. ribonucleotide reductase, encoded by RNR3.
- GDP + TRX1 → H2O + dGDP + TRX1 disulphide in the cytoplasm. ribonucleotide reductase, encoded by RNR2.
- TRX1 + L-methionine (S)-S-oxide → H2O + L-methionine + TRX1 disulphide in the cytoplasm. L-methionine:thioredoxin-disulfide S-oxidoreductase, encoded by MXR1.
- TRX1 + L-Methionine S-oxide → H2O + L-methionine + TRX1 disulphide in the cytoplasm. L-methionine:oxidized-thioredoxin S-oxidoreductase, encoded by YKL069W.
- H+ + ADP + sulphate → phosphate + 5'-adenylyl sulfate in the cytoplasm. sulfate adenylyltransferase (ADP), encoded by APA1.
- 3.04e-05 iron(2+) + 0.02 sulphate + 0.00363 potassium + 0.00397 sodium + 0.00129 chloride + 0.00273 Mn(2+) + 0.000748 Zn(2+) + 0.000217 Ca(2+) + 0.00124254 Mg(2+) + 0.000659 Cu2(+) → ion in the cytoplasm. ion pseudoreaction, no gene assigned.
- hydrogen sulfide + O-succinyl-L-homoserine → L-homocysteine + succinate in the cytoplasm. O4-succinyl-L-homoserine:hydrogen sulfide S-(3-amino-3-carboxypropyl)transferase; O-succinyl-L-homoserine succinate-lyase (adding hydrogen sulfide), encoded by STR2.
- L-homocysteine + succinate → hydrogen sulfide + O-succinyl-L-homoserine in the cytoplasm. O4-succinyl-L-homoserine:hydrogen sulfide S-(3-amino-3-carboxypropyl)transferase; O-succinyl-L-homoserine succinate-lyase (adding hydrogen sulfide), encoded by HSU1.
- hydrogen sulfide + O-succinyl-L-homoserine → L-homocysteine + succinate in the cytoplasm. O4-succinyl-L-homoserine:hydrogen sulfide S-(3-amino-3-carboxypropyl)transferase; O-succinyl-L-homoserine succinate-lyase (adding hydrogen sulfide), encoded by HSU1.
- L-homocysteine + succinate → hydrogen sulfide + O-succinyl-L-homoserine in the cytoplasm. O4-succinyl-L-homoserine:hydrogen sulfide S-(3-amino-3-carboxypropyl)transferase; O-succinyl-L-homoserine succinate-lyase (adding hydrogen sulfide), encoded by YML082W.
- hydrogen sulfide + O-succinyl-L-homoserine → L-homocysteine + succinate in the cytoplasm. O4-succinyl-L-homoserine:hydrogen sulfide S-(3-amino-3-carboxypropyl)transferase; O-succinyl-L-homoserine succinate-lyase (adding hydrogen sulfide), encoded by YML082W.
- H+ + ammonium + 2-oxobutanoate + succinate → H2O + O-succinyl-L-homoserine in the cytoplasm. O-Succinyl-L-homoserine succinate-lyase (deaminating; 2-oxobutanoate-forming), encoded by YML082W.
- H2O + O-succinyl-L-homoserine → H+ + ammonium + 2-oxobutanoate + succinate in the cytoplasm. O-Succinyl-L-homoserine succinate-lyase (deaminating; 2-oxobutanoate-forming), encoded by HSU1.
- L-glutamate + 2-oxobutanoate ⇌ 2-oxoglutarate + 2-aminobutanoate in the cytoplasm. 2-aminobutanoate:2-oxoglutarate aminotransferase, no gene assigned.
- 2-oxoglutarate + erythro-4-hydroxy-L-glutamic acid → L-glutamate + 4-hydroxy-2-oxoglutarate in the cytoplasm. L-erythro-4-hydroxyglutamate:2-oxoglutarate aminotransferase, encoded by AAT2.
- L-glutamate + ATP → ADP + L-gamma-glutamyl phosphate in the cytoplasm. glutamate 5-kinase, encoded by PRO1.
- H+ + NADPH + L-gamma-glutamyl phosphate → phosphate + NADP(+) + L-glutamic 5-semialdehyde in the cytoplasm. glutamate-5-semialdehyde dehydrogenase, encoded by PRO2.
- L-glutamic 5-semialdehyde ⇌ H+ + H2O + 1-pyrroline-5-carboxylate in the cytoplasm. L-glutamate 5-semialdehyde dehydratase, no gene assigned.
- 2 H+ + NADPH + 1-pyrroline-5-carboxylate → NADP(+) + L-proline in the cytoplasm. pyrroline-5-carboxylate reductase, encoded by PRO3.
- ATP + L-proline + tRNA(Pro) → H+ + AMP + diphosphate + Pro-tRNA(Pro) in the cytoplasm. prolyl-tRNA synthetase, encoded by YHR020W.
- 2074 H2O + 1037 ATP + 1037 GTP + 26 Ala-tRNA(Ala) + 18 Arg-tRNA(Arg) + 23 Asn-tRNA(Asn) + 25 Asp-tRNA(Asp) + 4 Cys-tRNA(Cys) + 12 Gln-tRNA(Gln) + 32 Glu-tRNA(Glu) + 29 Gly-tRNA(Gly) + 9 His-tRNA(His) + 44 Ile-tRNA(Ile) + 51 Leu-tRNA(Leu) + 20 Lys-tRNA(Lys) + 20 Met-tRNA(Met) + 40 Phe-tRNA(Phe) + 16 Pro-tRNA(Pro) + 48 Ser-tRNA(Ser) + 36 Thr-tRNA(Thr) + 8 Trp-tRNA(Trp) + 15 Tyr-tRNA(Tyr) + 42 Val-tRNA(Val) → 2074 H+ + 2074 phosphate + 1037 ADP + 1037 GDP + 26 tRNA(Ala) + 18 tRNA(Arg) + 23 tRNA(Asn) + 25 tRNA(Asp) + 4 tRNA(Cys) + 12 tRNA(Gln) + 32 tRNA(Glu) + 29 tRNA(Gly) + 9 tRNA(His) + 44 tRNA(Ile) + 51 tRNA(Leu) + 20 tRNA(Lys) + 20 tRNA(Met) + 40 tRNA(Phe) + 16 tRNA(Pro) + 48 tRNA(Ser) + 36 tRNA(Thr) + 8 tRNA(Trp) + 15 tRNA(Tyr) + 42 tRNA(Val) + YAL022C_peptide in the cytoplasm. r_YAL022C_peptide_translation, no gene assigned.
- YAL022C_peptide → YAL022C_translocate_1 in the cytoplasm. YAL022C_Post_translation_PSTA_sec_RAC_complex, no gene assigned.
- H2O + ATP + YAL022C_translocate_1 → H+ + phosphate + ADP + YAL022C_translocate_2 in the cytoplasm. YAL022C_Post_translation_PSTA_sec_Ssa1_Ydj1_Snl1_complex, no gene assigned.
- YAL022C_translocate_2 → YAL022C_translocate_3 in the cytoplasm. YAL022C_Post_translation_PSTA_sec_SEC61SEC63C_complex, no gene assigned.
- ATP + L-glycine + tRNA(Gly) → AMP + diphosphate + Gly-tRNA(Gly) in the cytoplasm. glycyl-tRNA synthetase, encoded by GRS2.
- 3042 H2O + 1521 ATP + 1521 GTP + 45 Ala-tRNA(Ala) + 33 Arg-tRNA(Arg) + 37 Asn-tRNA(Asn) + 36 Asp-tRNA(Asp) + 11 Cys-tRNA(Cys) + 22 Gln-tRNA(Gln) + 30 Glu-tRNA(Glu) + 50 Gly-tRNA(Gly) + 21 His-tRNA(His) + 39 Ile-tRNA(Ile) + 79 Leu-tRNA(Leu) + 34 Lys-tRNA(Lys) + 25 Met-tRNA(Met) + 51 Phe-tRNA(Phe) + 35 Pro-tRNA(Pro) + 67 Ser-tRNA(Ser) + 37 Thr-tRNA(Thr) + 27 Trp-tRNA(Trp) + 34 Tyr-tRNA(Tyr) + 47 Val-tRNA(Val) → 3042 H+ + 3042 phosphate + 1521 ADP + 1521 GDP + 45 tRNA(Ala) + 33 tRNA(Arg) + 37 tRNA(Asn) + 36 tRNA(Asp) + 11 tRNA(Cys) + 22 tRNA(Gln) + 30 tRNA(Glu) + 50 tRNA(Gly) + 21 tRNA(His) + 39 tRNA(Ile) + 79 tRNA(Leu) + 34 tRNA(Lys) + 25 tRNA(Met) + 51 tRNA(Phe) + 35 tRNA(Pro) + 67 tRNA(Ser) + 37 tRNA(Thr) + 27 tRNA(Trp) + 34 tRNA(Tyr) + 47 tRNA(Val) + YAL023C_peptide in the cytoplasm. r_YAL023C_peptide_translation, no gene assigned.
- YAL023C_peptide → YAL023C_translocate_1 in the cytoplasm. YAL023C_Post_translation_PSTA_sec_RAC_complex, no gene assigned.
- H2O + ATP + YAL023C_translocate_1 → H+ + phosphate + ADP + YAL023C_translocate_2 in the cytoplasm. YAL023C_Post_translation_PSTA_sec_Ssa1_Ydj1_Snl1_complex, no gene assigned.
- YAL023C_translocate_2 → YAL023C_translocate_3 in the cytoplasm. YAL023C_Post_translation_PSTA_sec_SEC61SEC63C_complex, no gene assigned.
- ATP + L-histidine + tRNA(His) → AMP + diphosphate + His-tRNA(His) in the cytoplasm. histidyl-tRNA synthetase, encoded by HTS1.
- 5426 H2O + 2713 ATP + 2713 GTP + 87 Ala-tRNA(Ala) + 58 Arg-tRNA(Arg) + 82 Asn-tRNA(Asn) + 85 Asp-tRNA(Asp) + 13 Cys-tRNA(Cys) + 47 Gln-tRNA(Gln) + 89 Glu-tRNA(Glu) + 76 Gly-tRNA(Gly) + 27 His-tRNA(His) + 109 Ile-tRNA(Ile) + 126 Leu-tRNA(Leu) + 78 Lys-tRNA(Lys) + 29 Met-tRNA(Met) + 79 Phe-tRNA(Phe) + 45 Pro-tRNA(Pro) + 97 Ser-tRNA(Ser) + 84 Thr-tRNA(Thr) + 18 Trp-tRNA(Trp) + 52 Tyr-tRNA(Tyr) + 75 Val-tRNA(Val) → 5426 H+ + 5426 phosphate + 2713 ADP + 2713 GDP + 87 tRNA(Ala) + 58 tRNA(Arg) + 82 tRNA(Asn) + 85 tRNA(Asp) + 13 tRNA(Cys) + 47 tRNA(Gln) + 89 tRNA(Glu) + 76 tRNA(Gly) + 27 tRNA(His) + 109 tRNA(Ile) + 126 tRNA(Leu) + 78 tRNA(Lys) + 29 tRNA(Met) + 79 tRNA(Phe) + 45 tRNA(Pro) + 97 tRNA(Ser) + 84 tRNA(Thr) + 18 tRNA(Trp) + 52 tRNA(Tyr) + 75 tRNA(Val) + YAL026C_peptide in the cytoplasm. r_YAL026C_peptide_translation, no gene assigned.
- YAL026C_peptide → YAL026C_translocate_1 in the cytoplasm. YAL026C_Post_translation_PSTA_sec_RAC_complex, no gene assigned.
- H2O + ATP + YAL026C_translocate_1 → H+ + phosphate + ADP + YAL026C_translocate_2 in the cytoplasm. YAL026C_Post_translation_PSTA_sec_Ssa1_Ydj1_Snl1_complex, no gene assigned.
- YAL026C_translocate_2 → YAL026C_translocate_3 in the cytoplasm. YAL026C_Post_translation_PSTA_sec_SEC61SEC63C_complex, no gene assigned.
- ATP + L-isoleucine + tRNA(Ile) → AMP + diphosphate + Ile-tRNA(Ile) in the cytoplasm. isoleucyl-tRNA synthetase, encoded by ILS1.
- 4014 H2O + 2007 ATP + 2007 GTP + 84 Ala-tRNA(Ala) + 44 Arg-tRNA(Arg) + 33 Asn-tRNA(Asn) + 61 Asp-tRNA(Asp) + 7 Cys-tRNA(Cys) + 50 Gln-tRNA(Gln) + 123 Glu-tRNA(Glu) + 54 Gly-tRNA(Gly) + 12 His-tRNA(His) + 48 Ile-tRNA(Ile) + 92 Leu-tRNA(Leu) + 122 Lys-tRNA(Lys) + 18 Met-tRNA(Met) + 20 Phe-tRNA(Phe) + 36 Pro-tRNA(Pro) + 63 Ser-tRNA(Ser) + 47 Thr-tRNA(Thr) + 6 Trp-tRNA(Trp) + 18 Tyr-tRNA(Tyr) + 65 Val-tRNA(Val) → 4014 H+ + 4014 phosphate + 2007 ADP + 2007 GDP + 84 tRNA(Ala) + 44 tRNA(Arg) + 33 tRNA(Asn) + 61 tRNA(Asp) + 7 tRNA(Cys) + 50 tRNA(Gln) + 123 tRNA(Glu) + 54 tRNA(Gly) + 12 tRNA(His) + 48 tRNA(Ile) + 92 tRNA(Leu) + 122 tRNA(Lys) + 18 tRNA(Met) + 20 tRNA(Phe) + 36 tRNA(Pro) + 63 tRNA(Ser) + 47 tRNA(Thr) + 6 tRNA(Trp) + 18 tRNA(Tyr) + 65 tRNA(Val) + YAL035W_peptide in the cytoplasm. r_YAL035W_peptide_translation, no gene assigned.
- YAL035W_peptide → YAL035W_folding in the cytoplasm. YAL035W folding into c, no gene assigned.
- YAL035W_folding → r_0804_1_complex in the cytoplasm. r_0804_1_complex_formation, no gene assigned.
- YAL035W_folding → YAL035W_misfolding in the cytoplasm. YAL035W Misfolding, no gene assigned.
- YAL035W_misfolding → YAL035W_subunit in the cytoplasm. YAL035W Misfolding, no gene assigned.
- 1302 H2O + 1302 ATP + YAL035W_subunit → 1302 H+ + 1302 phosphate + 123 L-glutamate + 18 L-methionine + 84 L-alanine + 50 L-glutamine + 1302 ADP + 61 L-aspartate + 54 L-glycine + 44 L-arginine + 33 L-asparagine + 63 L-serine + 7 L-cysteine + 12 L-histidine + 48 L-isoleucine + 36 L-proline + 47 L-threonine + 6 L-tryptophan + 18 L-tyrosine + 92 L-leucine + 122 L-lysine + 20 L-phenylalanine + 65 L-valine in the cytoplasm. r_YAL035W_subunit_degradation, no gene assigned.
- L-alanine + kynurenic acid → pyruvate + L-kynurenine in the cytoplasm. kynurenine aminotransferase, encoded by BNA3.
- H2O + L-kynurenine → H+ + L-alanine + anthranilate in the cytoplasm. kynureninase, encoded by BNA5.
- L-alanine + keto-phenylpyruvate → pyruvate + L-phenylalanine in the cytoplasm. phenylalanine transaminase, encoded by ARO9.
- 2-oxoglutarate + L-phenylalanine → L-glutamate + keto-phenylpyruvate in the cytoplasm. phenylalanine transaminase, encoded by ARO8.
- L-glutamate + keto-phenylpyruvate → 2-oxoglutarate + L-phenylalanine in the cytoplasm. phenylalanine transaminase, encoded by ARO8.
- 2-oxoglutarate + L-leucine → L-glutamate + 4-methyl-2-oxopentanoate in the cytoplasm. leucine transaminase, encoded by BAT2.
- H+ + 4-methyl-2-oxopentanoate → CO2 + 3-methylbutanal in the cytoplasm. 4-methyl-2-oxopentanoate decarboxylase, encoded by THI3.
- H+ + NADH + 3-methylbutanal → NAD + isoamylol in the cytoplasm. aldehyde dehydrogenase (isoamyl alcohol, NAD), encoded by ADH5.
- H+ + NADH + 3-methylbutanal → NAD + isoamylol in the cytoplasm. aldehyde dehydrogenase (isoamyl alcohol, NAD), encoded by SFA1.
- H+ + NADH + 3-methylbutanal → NAD + isoamylol in the cytoplasm. aldehyde dehydrogenase (isoamyl alcohol, NAD), encoded by ADH1.
- H+ + NADPH + 3-methylbutanal → NADP(+) + isoamylol in the cytoplasm. aldehyde dehydrogenase (isoamyl alcohol, NADP), encoded by ADH7.
- H+ + NADPH + 3-methylbutanal → NADP(+) + isoamylol in the cytoplasm. aldehyde dehydrogenase (isoamyl alcohol, NADP), encoded by ADH6.
- L-glutamate + 4-methyl-2-oxopentanoate → 2-oxoglutarate + L-leucine in the cytoplasm. leucine transaminase, encoded by BAT2.
- 2-oxoglutarate + ornithine → L-glutamate + L-glutamic 5-semialdehyde in the cytoplasm. ornithine transaminase, encoded by CAR2.
- H+ + L-glutamate → CO2 + gamma-aminobutyrate in the cytoplasm. glutamate decarboxylase, encoded by GAD1.
- NAD + H2O + L-glutamate → H+ + NADH + ammonium + 2-oxoglutarate in the cytoplasm. glutamate dehydrogenase (NAD), encoded by GDH2.
- 2-oxoglutarate + oxygen + taurine → H+ + CO2 + succinate + sulphite + aminoacetaldehyde in the cytoplasm. taurine dioxygenase, encoded by JLP1.
- 2-oxoglutarate + L-tryptophan → L-glutamate + indole-3-pyruvate in the cytoplasm. tryptophan transaminase, encoded by ARO8.
- H+ + indole-3-pyruvate → CO2 + indol-3-ylacetaldehyde in the cytoplasm. indole-3-pyruvate decarboxylase, encoded by PDC6.
- H+ + NADH + indol-3-ylacetaldehyde → NAD + tryptophol in the cytoplasm. aldehyde dehydrogenase (tryptophol, NAD), encoded by ADH5.
- H+ + NADH + indol-3-ylacetaldehyde → NAD + tryptophol in the cytoplasm. aldehyde dehydrogenase (tryptophol, NAD), encoded by SFA1.
- H+ + NADH + indol-3-ylacetaldehyde → NAD + tryptophol in the cytoplasm. aldehyde dehydrogenase (tryptophol, NAD), encoded by ADH1.
- NAD + H2O + indol-3-ylacetaldehyde → 2 H+ + NADH + indole-3-acetate in the cytoplasm. Indole-3-acetaldehyde:NAD+ oxidoreductase, encoded by HFD1.
- H+ + indole-3-pyruvate → CO2 + indol-3-ylacetaldehyde in the cytoplasm. indole-3-pyruvate decarboxylase, encoded by PDC1.